One subsystem of Gut microbiome atlas model msp_1793, a genome-scale metabolic model of Prevotella denticola (metagenomic species pangenome msp_1793): 6 reactions.
The model file names no subsystems; reactions are grouped by the subsystem or pathway that their identifiers have in BiGG, VMH, KEGG or MetaCyc, so a group may be only a fragment of its pathway.

1. ATP:pyridoxal 5'-phosphotransferase, EC 2.7.1.35
   ATP + Pyridoxal → ADP + Pyridoxal phosphate  (cytosol)

2. ATP:pyridoxal 5'-phosphotransferase, EC 2.7.1.35
   ATP + Pyridoxol → ADP + Pyridoxine phosphate  (cytosol)

3. ATP:pyridoxal 5'-phosphotransferase, EC 2.7.1.35
   ATP + PM → ADP + Pyridoxamine phosphate  (cytosol)

4. O-Phospho-4-hydroxy-L-threonine:2-oxoglutarate aminotransferase, EC 2.6.1.52
   2-Oxoglutarate + 4-(Phosphonooxy)-threonine ⇌ L-Glutamate + 2-Oxo-3-hydroxy-4-phosphobutanoate  (cytosol)

5. NAD-dependent threonine 4-phosphate dehydrogenase, EC 1.1.1.262
   NAD + 4-(Phosphonooxy)-threonine ⇌ NADH + H+ + 2-Amino-3-oxo-4-phosphonooxybutyrate  (cytosol)

6. rxn05116
   H+ + 2-Amino-3-oxo-4-phosphonooxybutyrate → CO2 + 3-Amino-2-oxopropyl phosphate  (cytosol)

Subsystem: Vitamin B6 metabolism